Mycoplasma_genitalium_G-37_SEED_model (yw595/SEED): NAD and NADP cofactor biosynthesis global
Organism: Mycoplasmoides genitalium
4 reactions and 4 genes.
The model file names no subsystems; reactions are grouped by the subsystem or pathway that their identifiers have in BiGG, VMH, KEGG or MetaCyc, so a group may be only a fragment of its pathway.

1. Nicotinamide-nucleotide:pyrophosphate, EC 2.4.2.12
   PPi + Nicotinamide ribonucleotide <-> H+ + PRPP + Nicotinamide  (cytosol)
   Genes: peg.37

2. ATP:nicotinamide-nucleotide adenylyltransferase, EC 2.7.7.18
   ATP + Nicotinate ribonucleotide <-> PPi + Deamido-NAD  (cytosol)
   Genes: peg.246

3. Deamino-NAD+:ammonia ligase (AMP-forming), EC 6.3.1.5, 6.3.5.1
   ATP + NH3 + Deamido-NAD -> NAD + PPi + AMP  (cytosol)
   Genes: peg.398

4. ATP:NAD+ 2'-phosphotransferase, EC 2.7.1.23
   ATP + NAD <-> NADP + ADP  (cytosol)
   Genes: peg.130

Genes: peg.37, peg.398, peg.246, peg.130